Amino Acid Metabolism in an organism or community that the file does not name
Subsystem of JX_bin_16_pep (JianfengLiu1/Biohydrogen_GEMs_iMeta), a genome-scale metabolic model of an organism or community that the file does not name. It holds 27 reactions and 5 genes.
The model file names no subsystems; reactions are grouped by the subsystem or pathway that their identifiers have in BiGG, VMH, KEGG or MetaCyc, so a group may be only a fragment of its pathway.

reaction | equation | compartment | EC | gene rule | PMID
O3-Acetyl-L-serine acetate-lyase (adding hydrogen sulfide) | O-Acetyl-L-serine + Reduced thioredoxin + Thiosulfate → Acetate + L-Cysteine + Sulfite + Oxidized thioredoxin + H+ | cytosol | - | JX_bin_16_GM000525 | -
Aminopeptidase | Gly asn L + H2O ⇌ L-Asparagine + Glycine | cytosol | - | JX_bin_16_GM000106 | -
Aminopeptidase | Gly asp L + H2O ⇌ L-Aspartate + Glycine | cytosol | - | JX_bin_16_GM000106 | -
Aminopeptidase | Ala L asp L + H2O ⇌ L-Alanine + L-Aspartate | cytosol | - | JX_bin_16_GM000106 | -
Aminopeptidase | Ala-Gln + H2O ⇌ L-Alanine + L-Glutamine | cytosol | - | JX_bin_16_GM000106 | -
Aminopeptidase | H2O + H+ + Met L ala L C8H16N2O3S ⇌ L-Alanine + L-Methionine | cytosol | - | JX_bin_16_GM000106 | -
Aminopeptidase | Ala-L-Thr-L + H2O ⇌ L-Alanine + L-Threonine | cytosol | - | JX_bin_16_GM000106 | -
Aminopeptidase | L-alanylglycine + H2O ⇌ L-Alanine + Glycine | cytosol | - | JX_bin_16_GM000106 | -
Aminopeptidase | Ala L glu L + H2O ⇌ L-Alanine + L-Glutamate | cytosol | - | JX_bin_16_GM000106 | -
Aminopeptidase | Ala-Leu + H2O ⇌ L-Alanine + L-Leucine | cytosol | - | JX_bin_16_GM000106 | -
Aminopeptidase | Ala-His + H2O ⇌ L-Alanine + L-Histidine | cytosol | - | JX_bin_16_GM000106 | -
Aminopeptidase | Gly glu L + H2O ⇌ L-Glutamate + Glycine | cytosol | - | JX_bin_16_GM000106 | -
Ornithine transacetylase | N2-Acetyl-L-ornithine + L-Glutamate ⇌ N-Acetyl-L-glutamate + Ornithine | cytosol | 2.3.1.35 | JX_bin_16_GM000351 | -
Aminopeptidase | Gly-Gln + H2O ⇌ L-Glutamine + Glycine | cytosol | - | JX_bin_16_GM000106 | -
Pyridoxal-5-phosphate synthase | Glyceraldehyde 3-phosphate + L-Glutamine + Alpha-D-Ribose 5-phosphate → L-Glutamate + 3 H2O + H+ + Phosphate + Pyridoxal 5'-phosphate | cytosol | - | JX_bin_16_GM000289 | -
Pyridoxal-5-phosphate synthase | Glyceraldehyde 3-phosphate + L-Glutamine + D-Ribulose 5-phosphate → L-Glutamate + 3 H2O + H+ + Phosphate + Pyridoxal 5'-phosphate | cytosol | - | JX_bin_16_GM000289 | -
Gly-Phe aminopeptidase | Gly-Phe + H2O ⇌ Glycine + L-Phenylalanine + H+ | cytosol | - | JX_bin_16_GM000106 | -
Gly-Try aminopeptidase | Gly-Tyr + H2O ⇌ Glycine + L-Tyrosine + H+ | cytosol | - | JX_bin_16_GM000106 | -
Aminopeptidase | Gly pro L C7H12N2O3 + H2O → Glycine + H+ + L-Proline | cytosol | - | JX_bin_16_GM000106 | -
Aminopeptidase | H2O + Proline-histidine-glutamine tripeptide → L-Glutamate + L-Histidine + L-Proline | cytosol | - | JX_bin_16_GM000106 | -
Aminopeptidase | H2O + Lysine-glutamine-glycine tripeptide → L-Glutamate + Glycine + L-Lysine | cytosol | - | JX_bin_16_GM000106 | -
Aminopeptidase | Glycine-glycine-glutamine tripeptide + H2O → L-Glutamine + 2 Glycine | cytosol | - | JX_bin_16_GM000106 | -
Aminopeptidase | H2O + Serine-glutamine-glycine tripeptide → L-Glutamate + Glycine + L-Serine | cytosol | - | JX_bin_16_GM000106 | -
Aspartate-semialdehyde dehydrogenase | 4-Phospho-L-aspartate + NADPH + H+ ⇌ L-Aspartate 4-semialdehyde + NADP+ + Phosphate | cytosol | - | - | -
Chorismate synthase | 5-O-(1-Carboxyvinyl)-3-phosphoshikimate → Chorismate + Phosphate | cytosol | - | JX_bin_16_GM000163 | -
Histidinol-phosphatase | H2O + L-Histidinol phosphate → L-Histidinol + H+ + Phosphate | cytosol | - | - | -
Threonine synthase | H2O + O-Phospho-L-homoserine → H+ + Phosphate + L-Threonine | cytosol | - | - | -

Genes: JX_bin_16_GM000525, JX_bin_16_GM000106, JX_bin_16_GM000163, JX_bin_16_GM000351, JX_bin_16_GM000289